YL45 (AGStecher/OMM12-Resource): toxoflavin biosynthesis
Organism: Turicimonas muris
3 reactions and 1 gene.

- H2O + H+ + 2,5-Diamino-6-(5'-phosphoribosylamino)-4-pyrimidineone → NH3 + 5-Amino-6--5-phosphoribosylaminouracil in the cytosol. 2,5-Diamino-6-hydroxy-4-(5-phosphoribosylamino)-pyrimidine 2-aminohydrolase (EC 3.5.4.26), encoded by QQQ95959_1.
- NADP + 5-Amino-6--5-phosphoribitylaminouracil ⇌ H+ + NADPH + 5-Amino-6--5-phosphoribosylaminouracil in the cytosol. 5-amino-6-(5-phosphoribitylamino)uracil:NADP+ 1'-oxidoreductase (EC 1.1.1.193), encoded by QQQ95959_1.
- H2O + H+ + 2,5-diamino-6-ribitylamino-4(3H)-pyrimidinone 5'-phosphate → NH3 + 5-Amino-6--5-phosphoribitylaminouracil in the cytosol. 2,5-diamino-6-ribitylamino-4(3H)-pyrimidinone 5'-phosphate deaminase (EC 3.5.4.26), encoded by QQQ95959_1.